# Tryptophan metabolism - Anaeromyxobacter dehalogenans 2CP-C
KEGG pathway ade00380
Organism: Anaeromyxobacter dehalogenans 2CP-C (Prokaryotes > Bacteria > Myxococcota > Anaeromyxobacter)
Genes are placed on KEGG's reference pathway by orthology. The organism may not use every step.
Class: Metabolism > Amino acid metabolism

## Reactions
L-Tryptophan => L-Formylkynurenine. L-Tryptophan + Oxygen <=> L-Formylkynurenine (R00678, EC 1.13.11.11). Catalysed by tryptophan 2,3-dioxygenase: Adeh_3165.
3-Hydroxy-L-kynurenine => 3-Hydroxyanthranilate. 3-Hydroxy-L-kynurenine + H2O <=> 3-Hydroxyanthranilate + L-Alanine (R02668, EC 3.7.1.3). Catalysed by kynureninase: Adeh_3164.
(Indol-3-yl)acetamide => Indole-3-acetate. (Indol-3-yl)acetamide + H2O <=> Indole-3-acetate + Ammonia (R03096, EC 3.5.1.4). Catalysed by amidase: Adeh_2922, Adeh_3433.
L-Formylkynurenine => Formylanthranilate. L-Formylkynurenine + H2O <=> Formylanthranilate + L-Alanine (R03936, EC 3.7.1.3). Catalysed by kynureninase: Adeh_3164.
L-Kynurenine => Anthranilate. L-Kynurenine + H2O <=> Anthranilate + L-Alanine (R00987, EC 3.7.1.3). Catalysed by kynureninase: Adeh_3164.
2-Oxoadipate => Glutaryl-CoA. 2-Oxoadipate + CoA + NAD+ <=> Glutaryl-CoA + CO2 + NADH + H+ (R01933, EC 1.2.1.-). Catalysed by dihydrolipoyl dehydrogenase: Adeh_1822; 2-oxoglutarate dehydrogenase E2 component (dihydrolipoamide succinyltransferase): Adeh_0782.
Crotonoyl-CoA => (S)-3-Hydroxybutanoyl-CoA. (S)-3-Hydroxybutanoyl-CoA <=> Crotonoyl-CoA + H2O (R03026, EC 4.2.1.17). Catalysed by 3-hydroxyacyl-CoA dehydrogenase / enoyl-CoA hydratase / 3-hydroxybutyryl-CoA epimerase: Adeh_0408.
(S)-3-Hydroxybutanoyl-CoA => Acetoacetyl-CoA. (S)-3-Hydroxybutanoyl-CoA + NAD+ <=> Acetoacetyl-CoA + NADH + H+ (R01975, EC 1.1.1.35). Catalysed by 3-hydroxyacyl-CoA dehydrogenase / enoyl-CoA hydratase / 3-hydroxybutyryl-CoA epimerase: Adeh_0408.
Acetoacetyl-CoA => Acetyl-CoA. 2 Acetyl-CoA <=> CoA + Acetoacetyl-CoA (R00238, EC 2.3.1.9). Catalysed by acetyl-CoA C-acetyltransferase: Adeh_2365.
